One subsystem of AGORA2 Escherichia coli BCE008 MS 13, a genome-scale metabolic model of Escherichia coli BCE008 MS 13, version 2.01: 23 reactions and 21 genes.

1. S-Adenosyl-L-methionine:zymosterol C-methyltransferase
   S-Adenosyl-L-methionine + zymosterol ⇌ S-Adenosyl-L-homocysteine + Fecosterol + H+  (cytosol)
   Genes: WP_001410996.1 or ECBCE008MS13_RS07480

2. S-Adenosyl-L-methionine: Cycloartenol Methyltransferase
   S-Adenosyl-L-methionine + Cycloartenol ⇌ 24-Methylenecycloartanol + S-Adenosyl-L-homocysteine + H+  (cytosol)
   Genes: ECBCE008MS13_RS07480 or WP_001410996.1

3. S-Adenosyl-L-methionine:cytochrome-c-L-lysine N6-methyltransferase
   Protein N6,N6-dimethyl-L-lysine + S-Adenosyl-L-methionine ⇌ Protein N6,N6,N6-trimethyl-L-lysine + S-Adenosyl-L-homocysteine  (cytosol)
   Genes: ECBCE008MS13_RS11325

4. S-Adenosyl-L-methionine:calmodulin-L-lysine N6-methyltransferase
   S-Adenosyl-L-methionine + Calmodulin L-lysine ⇌ S-Adenosyl-L-homocysteine + Calmodulin N6-methyl-L-lysine + H+  (cytosol)
   Genes: ECBCE008MS13_RS11325

5. S-adenosyl-L-methionine:16-methoxy-2,3-dihydro-3-hydroxytabersonine N-methyltransferase
   16-Methoxy-2,3-dihydro-3-hydroxytabersonine + S-Adenosyl-L-methionine ⇌ S-Adenosyl-L-homocysteine + Deacetoxyvindoline + H+  (cytosol)
   Genes: WP_001408228.1 or ECBCE008MS13_RS22040

6. S-Adenosyl-L-methionine:5,7,4-trihydroxyflavone 4-O-methyltransferase
   S-Adenosyl-L-methionine + Apigenin ⇌ Acacetin + S-Adenosyl-L-homocysteine + H+  (cytosol)
   Genes: ECBCE008MS13_RS14485 or WP_000098911.1

7. hydroxycinnamoyl-CoA:anthocyanidin 3,5-diglucoside 5-O-glucoside-6-O-hydroxycinnamoyltransferase
   Caffeoyl-CoA + Pelargonidin 3,5-di-beta-D-glucoside ⇌ CoA + H+ + Pelargonidin 3-glucoside 5-caffeoylglucoside  (cytosol)
   Genes: ECBCE008MS13_RS02790

8. hydroxycinnamoyl-CoA:anthocyanidin 3,5-diglucoside 5-O-glucoside-6-O-hydroxycinnamoyltransferase
   Caffeoyl-CoA + Delphinidin 3,5-diglucoside ⇌ CoA + Delphinidin 3-glucoside 5-caffoyl-glucoside + H+  (cytosol)
   Genes: ECBCE008MS13_RS02790

9. hydroxycinnamoyl-CoA:anthocyanidin 3,5-diglucoside 5-O-glucoside-6-O-hydroxycinnamoyltransferase
   4-coumaroyl-CoA(4-) + Pelargonidin 3,5-di-beta-D-glucoside ⇌ Pelargonidin 3-O-beta-D-glucoside 5-O-(6-coumaroyl-beta-D-glucoside) + CoA  (cytosol)
   Genes: ECBCE008MS13_RS02790

10. hydroxycinnamoyl-CoA:anthocyanidin 3,5-diglucoside 5-O-glucoside-6-O-hydroxycinnamoyltransferase
   4-coumaroyl-CoA(4-) + Delphinidin 3,5-diglucoside ⇌ Delphinidin 3-O-beta-D-glucoside 5-O-(6-coumaroyl-beta-D-glucoside) + CoA  (cytosol)
   Genes: ECBCE008MS13_RS02790

11. hydroxycinnamoyl-CoA:anthocyanidin 3,5-diglucoside 5-O-glucoside-6-O-hydroxycinnamoyltransferase
   Caffeoyl-CoA + Cyanin ⇌ Cyanidin 3-glucoside 5-caffeoylglucoside + CoA + H+  (cytosol)
   Genes: ECBCE008MS13_RS02790

12. hydroxycinnamoyl-CoA:anthocyanidin 3,5-diglucoside 5-O-glucoside-6-O-hydroxycinnamoyltransferase
   4-coumaroyl-CoA(4-) + Cyanin ⇌ Cyanidin 3-O-beta-D-glucoside 5-O-(6-coumaroyl-beta-D-glucoside) + CoA  (cytosol)
   Genes: ECBCE008MS13_RS02790

13. Kievitone-hydrate hydro-lyase
   Kievitone hydrate ⇌ H2O + Kievitone  (cytosol)
   Genes: ECBCE008MS13_RS16715

14. 4-Methylumbelliferyl-acetate acylhydrolase
   4-Methylumbelliferyl acetate + H2O ⇌ Acetate + H+ + Hymecromone  (cytosol)
   Genes: ECBCE008MS13_RS20675 or WP_000801858.1

15. Malonyl-CoA:anthranilate N-malonyltransferase
   anthranilate + Malonyl-CoA ⇌ CoA + N-Malonylanthranilate  (cytosol)
   Genes: WP_001186650.1 or ECBCE008MS13_RS21890

16. (R)-mandelate:NAD+ 2-oxidoreductase
   NAD+ + (R)-Mandelate ⇌ Benzoylformate + H+ + NADH  (cytosol)
   Genes: WP_001410637.1 or ECBCE008MS13_RS04545 or WP_000799956.1

17. quercetin:oxygen 2,3-oxidoreductase (decyclizing)
   O2 + Quercetin ⇌ 2-Protocatechoylphloroglucinolcarboxylate + carbon monoxide  (cytosol)
   Genes: WP_000639811.1

18. (R)-(+)-Citronellal:NAD+ Oxidoreductase
   H2O + NAD+ + (R)-(+)-Citronellal ⇌ Citronellate + 2 H+ + NADH  (cytosol)
   Genes: WP_001410637.1 or ECBCE008MS13_RS04545 or WP_000799956.1

19. (S)-(-)-Citronellal:NAD+ Oxidoreductase
   H2O + NAD+ + (S)-3,7-Dimethyloct-6-enal ⇌ Citronellate + 2 H+ + NADH  (cytosol)
   Genes: WP_000799956.1 or ECBCE008MS13_RS04545 or WP_001410637.1

20. thiomorpholine-3-carboxylate:NADP+ 5,6-oxidoreductase
   NADP+ + Thiomorpholine 3-carboxylate ⇌ 3,4-Dehydrothiomorpholine-3-carboxylate + H+ + NADPH  (cytosol)
   Genes: WP_001028095.1 or ECBCE008MS13_RS18495

21. thiomorpholine-3-carboxylate:NAD+ 5,6-oxidoreductase
   NAD+ + Thiomorpholine 3-carboxylate ⇌ 3,4-Dehydrothiomorpholine-3-carboxylate + H+ + NADH  (cytosol)
   Genes: WP_001028095.1 or ECBCE008MS13_RS18495

22. violaxanthin-neoxanthin isomerase (epoxide-opening)
   Violaxanthin ⇌ Neoxanthin  (cytosol)
   Genes: ECBCE008MS13_RS22700 or ECBCE008MS13_RS19525

23. violaxanthin-neoxanthin isomerase (epoxide-opening)
   9-cis-Neoxanthin ⇌ 9-cis-Violaxanthin  (cytosol)
   Genes: ECBCE008MS13_RS19525 or ECBCE008MS13_RS22700

Subsystem: Flavonoid, isoflavonoid, and polyphenol metabolism